AGORA 1.03 Brevibacillus borstelensis AK1: Vitamin B6 metabolism
Organism: Brevibacillus borstelensis AK1
10 reactions and 9 genes.

reaction | equation | compartment | EC | gene rule | PMID
Erythrose 4-phosphate dehydrogenase | D-Erythrose 4-phosphate + Water + Nicotinamide adenine dinucleotide ⇌ 4-Phospho-D-erythronate + 2 proton + Nicotinamide adenine dinucleotide - reduced | cytosol | 1.2.1.72 | 1300222.3.peg.2042 or 1300222.3.peg.5030 | -
Erythronate 4-phosphate (4per) dehydrogenase | 4-Phospho-D-erythronate + Nicotinamide adenine dinucleotide ⇌ proton + Nicotinamide adenine dinucleotide - reduced + 2-Oxo-3-hydroxy-4-phosphobutanoate | cytosol | 1.1.1.290 | 1300222.3.peg.1333 | -
O-Phospho-4-hydroxy-L-threonine:2-oxoglutarate aminotransferase | L-glutamate(1-) + 2-Oxo-3-hydroxy-4-phosphobutanoate ⇌ 2-Oxoglutarate + O-Phospho-4-hydroxy-L-threonine | cytosol | 2.6.1.52 | 1300222.3.peg.750 | -
4-Hydroxy-L-threonine synthase | Water + O-Phospho-4-hydroxy-L-threonine → 4-Hydroxy-L-threonine + hydrogenphosphate | cytosol | 4.2.3, 4.2.3.1 | g.31926.CDS.3556 or g.31926.CDS.1138 | -
NAD-dependent threonine 4-phosphate dehydrogenase | Nicotinamide adenine dinucleotide + O-Phospho-4-hydroxy-L-threonine ⇌ 2-Amino-3-oxo-4-phosphonooxybutyrate + proton + Nicotinamide adenine dinucleotide - reduced | cytosol | - | g.31926.CDS.856 or g.31926.CDS.856 | -
4-hydroxythreonine-4-phosphate dehydrogenase | 2-Amino-3-oxo-4-phosphonooxybutyrate + proton → 3-Amino-2-oxopropyl phosphate + carbon dioxide | cytosol | - | g.31926.CDS.856 | -
Pyridoxine biosynthesis glutamine amidotransferase | Glyceraldehyde 3-phosphate + L-glutamine + D-ribulose 5-phosphate(2-) → L-glutamate(1-) + 3 Water + proton + hydrogenphosphate + Pyridoxal 5-phosphate | cytosol | - | 1300222.3.peg.5060 | -
Pyridoxamine Kinase | ATP + Pyridoxamine → ADP + proton + Pyridoxamine 5-phosphate | cytosol | 2.7.1.35 | g.31926.CDS.1477 | -
Pyridoxal Kinase | ATP + Pyridoxal → ADP + proton + Pyridoxal 5-phosphate | cytosol | 2.7.1.35 | g.31926.CDS.1477 | -
Pyridoxine Kinase | ATP + Pyridoxine → ADP + proton + Pyridoxine 5-phosphate | cytosol | 2.7.1.35 | g.31926.CDS.1477 | -

Genes: g.31926.CDS.3556, g.31926.CDS.1138, g.31926.CDS.856, 1300222.3.peg.2042, 1300222.3.peg.5030, 1300222.3.peg.750, 1300222.3.peg.1333, 1300222.3.peg.5060, g.31926.CDS.1477